Nitrogen metabolism in Eubacterium siraeum V10Sc8a
Subsystem of Path2Models BMID000000142489, a genome-scale metabolic model of Eubacterium siraeum V10Sc8a. It holds 5 reactions and 4 genes.
The model assigns no subsystems; reactions are grouped by the KEGG pathway of their KEGG reaction, so a group may be only a fragment of its pathway. Arrows are two-way because the pipeline did not curate directions.

- H(+) + L-glutamine zwitterion + ADP + phosphate <-> NH4(+) + ATP + L-glutamate in the intracellular. L-Glutamate:ammonia ligase (ADP-forming) (EC 6.3.1.2), encoded by ES1_00870. KEGG R00253.
- H(+) + 2-oxoglutarate + L-glutamine zwitterion + NADPH <-> NADP(+) + 2 L-glutamate in the intracellular. L-Glutamate:NADP+ oxidoreductase (transaminating) (EC 1.4.1.13), encoded by ES1_02540 or ES1_12670 or ES1_02280. KEGG R00114.
- H(+) + NADH(2-) + 2-oxoglutarate + L-glutamine zwitterion <-> NAD(+) + 2 L-glutamate in the intracellular. L-glutamate:NAD+ oxidoreductase (transaminating) (EC 1.4.1.14), encoded by ES1_02540 or ES1_12670 or ES1_02280. KEGG R00093.
- H2O + NADP(+) + L-glutamate <-> H(+) + NH4(+) + 2-oxoglutarate + NADPH in the intracellular. L-Glutamate:NADP+ oxidoreductase (deaminating) (EC 1.4.1.13, 1.4.1.2, 1.4.1.3, 1.4.1.4), encoded by ES1_12670 or ES1_02540. KEGG R00248.
- H2O + NAD(+) + L-glutamate <-> H(+) + NADH(2-) + NH4(+) + 2-oxoglutarate in the intracellular. L-glutamate:NAD+ oxidoreductase (deaminating) (EC 1.4.1.2, 1.4.1.3, 1.4.1.4), encoded by ES1_12670 or ES1_02540. KEGG R00243.